KBase model GCF_000347635.1: genome-scale metabolic model of Paraglaciecola psychrophila 170

The model has 1155 reactions, 1087 metabolites and 803 genes. Metabolites by compartment: cytosol 1020, extracellular space 67.
The model file names no subsystems; reactions are grouped by the subsystem or pathway that their identifiers have in BiGG, VMH, KEGG or MetaCyc, so a group may be only a fragment of its pathway.

Subsystems (reactions, genes):
- Reactions with no subsystem: 208, 210
- Glycerophospholipid metabolism: 93, 16
- Exchange and demand reactions: 70, 0
- Purine metabolism: 53, 45
- Transport: 53, 44
- Pyrimidine metabolism: 42, 32
- Arginine and proline metabolism: 25, 24
- Porphyrin and chlorophyll metabolism: 24, 24
- Valine, leucine and isoleucine degradation: 23, 26
- Glycine, serine and threonine metabolism: 22, 30
- Fatty acid biosynthesis: 22, 33
- Glycolysis / Gluconeogenesis: 21, 27
- Cysteine and methionine metabolism: 19, 23
- Phenylalanine, tyrosine and tryptophan biosynthesis: 19, 17
- Fatty acid elongation: 18, 14
- Lipopolysaccharide biosynthesis: 18, 10
- Histidine metabolism: 15, 13
- Ubiquinone and other terpenoid-quinone biosynthesis: 15, 13
- Alanine, aspartate and glutamate metabolism: 14, 25
- Pentose phosphate pathway: 14, 13
- Folate biosynthesis: 13, 18
- Terpenoid backbone biosynthesis: 13, 8
- Pantothenate and CoA biosynthesis: 12, 12
- Nicotinate and nicotinamide metabolism: 12, 12
- Oxidative Phosphorylation: 11, 21
- Citrate cycle (TCA cycle): 11, 12
- Amino sugar and nucleotide sugar metabolism: 11, 16
- Pyruvate metabolism: 11, 15
- Propanoate metabolism: 10, 11
- Lipopolysaccharide Biosynthesis / Recycling: 10, 0
- Riboflavin metabolism: 9, 4
- Valine, leucine and isoleucine biosynthesis: 9, 7
- Lysine biosynthesis: 9, 6
- Glyoxylate and dicarboxylate metabolism: 9, 11
- Glutathione metabolism: 8, 16
- Vitamin B6 metabolism: 8, 8
- Pentose and glucuronate interconversions: 8, 9
- One carbon pool by folate: 8, 6
- Peptidoglycan biosynthesis: 7, 4
- Inorganic Ion Transport and Metabolism: 7, 7
- Transport, Inner Membrane: 7, 15
- Fatty Acid Degradation: 7, 20
- Galactose metabolism: 7, 5
- Streptomycin biosynthesis: 6, 7
- Phenylalanine metabolism: 6, 11
- Thiamine metabolism: 6, 6
- Cofactor and Prosthetic Group Biosynthesis: 5, 7
- Starch and sucrose metabolism: 5, 5
- beta-Alanine metabolism: 5, 11
- Nitrogen metabolism: 5, 6
- Fructose and mannose metabolism: 4, 5
- Tryptophan metabolism: 4, 3
- Sulfur metabolism: 4, 4
- Carotenoid biosynthesis: 3, 1
- Aminobenzoate degradation: 3, 8
- D-Alanine metabolism: 3, 4
- Lysine degradation: 3, 6
- Naphthalene degradation: 3, 1
- Biotin metabolism: 3, 3
- Synthesis and degradation of ketone bodies: 3, 4
- Glycerolipid metabolism: 3, 8
- Benzoate degradation: 2, 4
- Cysteine Metabolism: 2, 3
- glycerol-3-phosphate to cytochrome bo oxidase electron transfer: 2, 1
- Alternate Carbon Metabolism: 2, 4
- Taurine and hypotaurine metabolism: 2, 2
- Transport, Vacuolar: 2, 1
- Inositol phosphate metabolism: 2, 1
- Methane metabolism: 2, 2
- Transport, Outer Membrane Porin: 2, 7
- Carbon fixation in photosynthetic organisms: 2, 2
- superpathway of chorismate metabolism: 2, 2
- Citric Acid Cycle: 2, 4
- D-Glutamine and D-glutamate metabolism: 2, 2
- adenosylcobalamin biosynthesis II (aerobic): 2, 2
- aerobic respiration I (cytochrome c): 2, 5
- long-chain fatty acid activation: 2, 13
- Lipid A-core biosynthesis (E. coli K-12): 2, 0
- superpathway of (Kdo)2-lipid A biosynthesis: 1, 1
- (aminomethyl)phosphonate degradation: 1, 1
- Polycyclic aromatic hydrocarbon degradation: 1, 1
- Purine and Pyrimidine Biosynthesis: 1, 1
- poly(ribitol phosphate) wall teichoic acid biosynthesis I (B. subtilis): 1, 1
- Cyanoamino acid metabolism: 1, 5
- Teichoic acid biosynthesis: 1, 1
- superpathway of phospholipid biosynthesis I (bacteria): 1, 2
- Peptidoglycan Metabolism: 1, 1
- superoxide radicals degradation: 1, 1
- Dioxin degradation: 1, 1
- Oxidoreduction of electron transfer metabolites: 1, 2
- rubber biosynthesis: 1, 1
- Lipids: 1, 4
- heterolactic fermentation: 1, 1
- ATP biosynthesis: 1, 5
- Butanoate metabolism: 1, 13
- Tyrosine metabolism: 1, 1
- superpathway of methylglyoxal degradation: 1, 2
- ophiobolin F biosynthesis: 1, 1
- enterobacterial common antigen biosynthesis: 1, 1
- Quinone Biosynthesis: 1, 1
- Selenocompound metabolism: 1, 1
- L-methionine salvage from L-homocysteine: 1, 1
- pyruvate fermentation to hexanol (engineered): 1, 4
- Methionine and cysteine metabolism: 1, 1
- L-valine degradation I: 1, 1
- Valine, leucine, and isoleucine metabolism: 1, 6
- Carbon fixation pathways in prokaryotes: 1, 4
- superpathway of cytosolic glycolysis (plants), pyruvate dehydrogenase and TCA cycle: 1, 2
- Channel-type facilitator: 1, 2
- Styrene degradation: 1, 1
- Nucleotide Metabolism: 1, 1
- superpathway of histidine, purine, and pyrimidine biosynthesis: 1, 1
- Respiration: 1, 3
- pentose phosphate pathway (oxidative branch) I: 1, 1
- beta-alanine biosynthesis II: 1, 1
- Fatty acid activation: 1, 13
- L-lysine biosynthesis I: 1, 0
- Transport, extracellular: 1, 0
- Biosynthesis of vancomycin group antibiotics: 1, 0
- Fatty acid synthesis: 1, 0

Biomass reaction GramNegativeBiomass auto biomass: 35.5403 H2O + 40.1102 ATP + 0.00309647 NAD + 0.00309647 NADP + 0.00309647 CoA + 0.00309647 FAD + 0.00309647 Pyridoxal phosphate + 0.00309647 S-Adenosyl-L-methionine + 0.219088 L-Glutamate + 0.00309647 Heme + 0.00309647 Mn2+ + 0.50987 Glycine + 0.00309647 Zn2+ + 0.427934 L-Alanine + 0.135407 GTP + 0.285438 L-Lysine + 0.200831 L-Aspartate + 0.00309647 GSH + 0.00309647 Sulfate + 0.246697 L-Arginine + 0.0841036 CTP + 0.219088 L-Glutamine + 0.179456 L-Serine + 0.00309647 TPP + 0.00309647 Cu2+ + 0.127801 L-Methionine + 0.0908319 UTP + 0.00309647 Ca2+ + 0.0472019 L-Tryptophan + 0.154519 L-Phenylalanine + 0.120677 L-Tyrosine + 0.0761465 L-Cysteine + 0.00309647 Tetrahydrofolate + 0.00309647 Cl- + 0.375389 L-Leucine + 0.0190985 dATP + 0.00309647 Putrescine + 0.0792636 L-Histidine + 0.184355 L-Proline + 0.200831 L-Asparagine + 0.00309647 Co2+ + 0.352233 L-Valine + 0.211073 L-Threonine + 0.00309647 Calomide + 0.00309647 10-Formyltetrahydrofolate + 0.00309647 K+ + 0.00309647 Riboflavin + 0.012946 dGTP + 0.00309647 Mg + 0.00309647 Spermidine + 0.241799 L-Isoleucine + 0.00309647 5-Methyltetrahydrofolate + 0.012946 dCTP + 0.0190985 TTP + 0.00309647 Siroheme + 0.0250106 Bactoprenyl diphosphate + 0.00309647 Fe2+ + 0.00309647 fe3 + 0.00309647 ACP + 0.00309647 2-Demethylmenaquinone 8 + 0.0250106 core oligosaccharide lipid A + 0.00309647 Menaquinone 8 + 0.010648 phosphatidylethanolamine dioctadecanoyl + 0.010648 Phosphatidylglycerol dioctadecanoyl + 0.00309647 Ubiquinone-8 + 0.0250106 Peptidoglycan polymer (n subunits) + 0.010648 Diisoheptadecanoylphosphatidylethanolamine + 0.010648 Dianteisoheptadecanoylphosphatidylethanolamine + 0.010648 Diisoheptadecanoylphosphatidylglycerol + 0.010648 Dianteisoheptadecanoylphosphatidylglycerol + 0.010648 Stearoylcardiolipin (B. subtilis) + 0.010648 Isoheptadecanoylcardiolipin (B. subtilis) + 0.010648 Anteisoheptadecanoylcardiolipin (B. subtilis) + Protein biosynthesis + DNA replication + RNA transcription => 40 ADP + 39.9969 Phosphate + 0.484607 PPi + 40 H+ + 0.00309647 Dimethylbenzimidazole + 0.00309647 Cobinamide + Biomass + 0.00309647 apo-ACP + 0.0250106 Peptidoglycan polymer (n-1 subunits)